Valine, leucine and isoleucine biosynthesis in Solanum tuberosum
Subsystem of Solanum_tuberosum_SEED_model (dengxiao01/model_contorl), a genome-scale metabolic model of Solanum tuberosum. It holds 8 reactions and 10 genes.
The model file names no subsystems; reactions are grouped by the subsystem or pathway that their identifiers have in BiGG, VMH, KEGG or MetaCyc, so a group may be only a fragment of its pathway.

1. 3-Isopropylmalate hydro-lyase, EC 4.2.1.33
   3-Isopropylmalate ⇌ H2O + 2-Isopropylmaleate  (stroma_0)
   Genes: PGSC0003DMT400035003 or PGSC0003DMT400062070

2. 2-Isopropylmalate hydro-lyase, EC 4.2.1.33
   2-Isopropylmalate ⇌ H2O + 2-Isopropylmaleate  (stroma_0)
   Genes: PGSC0003DMT400035003 or PGSC0003DMT400062070

3. 3-Isopropylmalate:NAD+ oxidoreductase, EC 1.1.1.85
   NAD + 3-Isopropylmalate ⇌ NADH + H+ + 2-isopropyl-3-oxosuccinate  (stroma_0)
   Genes: PGSC0003DMT400078553

4. 2-Oxo-4-methyl-3-carboxypentanoate decarboxylation
   H+ + 2-isopropyl-3-oxosuccinate → CO2 + 4MOP  (stroma_0)
   Genes: unknown gene

5. pyruvate 2 oxobutanoate acetaldehydetransferase decarboxylating d0, EC 2.2.1.6
   Pyruvate + H+ + 2-Oxobutyrate → CO2 + 2-Aceto-2-hydroxybutanoate  (stroma_0)
   Genes: (PGSC0003DMT400033897 or PGSC0003DMT400084507 or PGSC0003DMT400018236) or PGSC0003DMT400041856

6. pyruvate pyruvate acetaldehydetransferase decarboxylating d0, EC 2.2.1.6, 4.1.3.18
   2 Pyruvate + H+ → CO2 + (2S)-2-hydroxy-2-methyl-3-oxobutanoate  (stroma_0)
   Genes: (PGSC0003DMT400033897 or PGSC0003DMT400084507 or PGSC0003DMT400018236) or PGSC0003DMT400041856

7. 2 3 Dihydroxy 3 methylvalerate dehydratase d0, EC 4.2.1.9
   2,3-Dihydroxy-3-methylvalerate → H2O + 3MOP  (stroma_0)
   Genes: PGSC0003DMT400049308

8. 3 carboxy 3 hydroxy 4 methylpentanoate 3 methyl 2 oxobutanoate lyase CoA acetylating d0, EC 2.3.3.13, 4.1.3.12
   H2O + Acetyl-CoA + 3-Methyl-2-oxobutanoate → CoA + H+ + 2-Isopropylmalate  (stroma_0)
   Genes: PGSC0003DMT400042133 or PGSC0003DMT400037903

Genes: PGSC0003DMT400035003, PGSC0003DMT400062070, PGSC0003DMT400078553, PGSC0003DMT400033897, PGSC0003DMT400084507, PGSC0003DMT400018236, PGSC0003DMT400041856, PGSC0003DMT400049308, PGSC0003DMT400042133, PGSC0003DMT400037903